Others in Bacteroides sp. 2_1_33B
Subsystem of AGORA 1.03 Bacteroides sp. 2_1_33B, a genome-scale metabolic model of Bacteroides sp. 2_1_33B. It holds 3 reactions and 2 genes.

1. NADPH protein-disulfide oxidoreductase
   NADP+ + Protein dithiol <=> H+ + NADPH + Protein disulfide  (cytosol)
   Genes: 469589.3.peg.1379

2. RE3351C
   5-Hydroxyisourate + H2O <=> (R)-Allantoin + CO2  (cytosol)

3. Peptide-methionine thioredoxin-disulfide S-oxidoreductase
   H2O + Peptide-L-methionine + Oxidized thioredoxin <=> Peptide-L-methionine (R)-S-oxide + Reduced thioredoxin  (cytosol)
   Genes: 469589.3.peg.2609